# Novobiocin biosynthesis - Sulfurospirillum diekertiae JPD-1
KEGG pathway sulj00401
Organism: Sulfurospirillum diekertiae JPD-1 (Prokaryotes > Bacteria > Campylobacterota > Sulfurospirillum)
Genes are placed on KEGG's reference pathway by orthology. The organism may not use every step.
Class: Metabolism > Biosynthesis of other secondary metabolites

Reactions:
  L-Tyrosine <=> 3-(4-Hydroxyphenyl)pyruvate. L-Tyrosine + 2-Oxoglutarate <=> 3-(4-Hydroxyphenyl)pyruvate + L-Glutamate (R00734, EC 2.6.1.1, 2.6.1.9). Catalysed by aspartate aminotransferase: SJPD1_1617; histidinol-phosphate aminotransferase: SJPD1_0253.
  Prephenate => 3-(4-Hydroxyphenyl)pyruvate. Prephenate + NAD+ <=> 3-(4-Hydroxyphenyl)pyruvate + CO2 + NADH + H+ (R01728, EC 1.3.1.12). Catalysed by prephenate dehydrogenase: SJPD1_0273.
